Vitamin B6 metabolism - Vibrio cholerae O1 M66-2
KEGG pathway vcm00750
Organism: Vibrio cholerae O1 M66-2 (Prokaryotes > Bacteria > other Gammaproteobacteria > Vibrio)
Genes are placed on KEGG's reference pathway by orthology. The organism may not use every step.
Class: Metabolism > Metabolism of cofactors and vitamins

## Pyridoxal phosphate biosynthesis, erythrose-4P => pyridoxal-P (module M00124, complete in this genome)
1. D-Erythrose 4-phosphate <=> 4-Phospho-D-erythronate. D-Erythrose 4-phosphate + NAD+ + H2O <=> 4-Phospho-D-erythronate + NADH + H+ (R01825, EC 1.2.1.72). Catalysed by D-erythrose 4-phosphate dehydrogenase: epd (VCM66_0461).
2. 4-Phospho-D-erythronate <=> 2-Oxo-3-hydroxy-4-phosphobutanoate. 4-Phospho-D-erythronate + NAD+ <=> 2-Oxo-3-hydroxy-4-phosphobutanoate + NADH + H+ (R04210, EC 1.1.1.290). Catalysed by erythronate-4-phosphate dehydrogenase: pdxB (VCM66_2031).
3. 2-Oxo-3-hydroxy-4-phosphobutanoate <=> O-Phospho-4-hydroxy-L-threonine. O-Phospho-4-hydroxy-L-threonine + 2-Oxoglutarate <=> 2-Oxo-3-hydroxy-4-phosphobutanoate + L-Glutamate (R05085, EC 2.6.1.52). Catalysed by phosphoserine aminotransferase: serC (VCM66_1114).
4. O-Phospho-4-hydroxy-L-threonine => 2-Amino-3-oxo-4-phosphonooxybutyrate. O-Phospho-4-hydroxy-L-threonine + NAD+ <=> 2-Amino-3-oxo-4-phosphonooxybutyrate + NADH + H+ (R05681, EC 1.1.1.262). Catalysed by 4-hydroxythreonine-4-phosphate dehydrogenase: pdxA (VCM66_0429).
5. 2-Amino-3-oxo-4-phosphonooxybutyrate => 3-Amino-2-oxopropyl phosphate. 2-Amino-3-oxo-4-phosphonooxybutyrate <=> 3-Amino-2-oxopropyl phosphate + CO2 (R07406, EC 1.1.1.262). Catalysed by 4-hydroxythreonine-4-phosphate dehydrogenase: pdxA.
6. 3-Amino-2-oxopropyl phosphate => Pyridoxine phosphate. 3-Amino-2-oxopropyl phosphate + 1-Deoxy-D-xylulose 5-phosphate <=> Pyridoxine phosphate + Orthophosphate + 2 H2O (R05838, EC 2.6.99.2). Catalysed by pyridoxine 5-phosphate synthase: pdxJ (VCM66_2381).
7. Pyridoxine phosphate => Pyridoxal phosphate. Pyridoxine phosphate + Oxygen <=> Hydrogen peroxide + Pyridoxal phosphate (R00278, EC 1.4.3.5). Catalysed by pyridoxamine 5'-phosphate oxidase: pdxH (VCM66_A1037).

## Further reactions
- O-Phospho-4-hydroxy-L-threonine => 4-Hydroxy-L-threonine. O-Phospho-4-hydroxy-L-threonine + H2O <=> 4-Hydroxy-L-threonine + Orthophosphate (R05086, EC 4.2.3.1). Catalysed by threonine synthase: thrC (VCM66_2285).
- Pyridoxine <=> Pyridoxal. Pyridoxine + Oxygen <=> Pyridoxal + Hydrogen peroxide (R01711, EC 1.4.3.5). Catalysed by pyridoxamine 5'-phosphate oxidase: pdxH.
- Pyridoxamine phosphate => Pyridoxal phosphate. Pyridoxamine phosphate + H2O + Oxygen <=> Pyridoxal phosphate + Ammonia + Hydrogen peroxide (R00277, EC 1.4.3.5). Catalysed by pyridoxamine 5'-phosphate oxidase: pdxH.
- Pyridoxamine <=> Pyridoxal. Pyridoxamine + H2O + Oxygen <=> Pyridoxal + Ammonia + Hydrogen peroxide (R01710, EC 1.4.3.5). Catalysed by pyridoxamine 5'-phosphate oxidase: pdxH.

## Modules complete in this genome
- Pyridoxal phosphate biosynthesis, erythrose-4P => pyridoxal-P (M00124)
